Organism: Homo sapiens
Category: Metabolite Pathway / Metabolic

Description
A triglyceride (TG, triacylglycerol, TAG, or triacylglyceride) is an ester derived from glycerol and three fatty acids. Triglycerides are the main constituents of body fat in humans and other animals, as well as vegetable fat. They are also present in the blood to enable the bidirectional transference of adipose fat and blood glucose from the liver, and are a major component of human skin oils. (Wikipedia) De novo biosynthesis of triglycerides is also known as the phosphatidic acid pathway, and it is mainly associated with the liver and adipose tissue. All membrane-localized enzymes are coloured dark green in the image. First, dihydroxyacetone phosphate (or glycerone phosphate) from glycolysis is used by the cytosolic enzyme glycerol-3-phosphate dehydrogenase [NAD(+)] to synthesize sn-glycerol 3-phosphate. Second, the mitochondrial outer membrane enzyme glycerol-3-phosphate acyltransferase esterifies an acyl-group to the sn-1 position of sn-glycerol 3-phosphate to form 1-acyl-sn-glycerol 3-phosphate (lysophosphatidic acid or LPA). The next three steps are localized to the endoplasmic reticulum membrane. The enzyme 1-acyl-sn-glycerol-3-phosphate acyltransferase converts LPA into phosphatidic acid (1,2-diacyl-sn-glycerol 3-phosphate) by esterifying an acyl-group to the sn-2 position of the glycerol backbone. Next, magnesium-dependent phosphatidate phosphatase catalyzes the conversion of phosphatidic acid into diacylglycerol. Last, the enzyme diacylglycerol O-acyltransferase synthesizes triacylglycerol from diacylglycerol and a fatty acyl-CoA.

Proteins
Glycerol-3-phosphate acyltransferase 1, mitochondrial (GPAM, Q9HCL2); Glycerol-3-phosphate dehydrogenase [NAD(+)], cytoplasmic (GPD1, P21695); 1-acyl-sn-glycerol-3-phosphate acyltransferase alpha (AGPAT1, Q99943); Diacylglycerol O-acyltransferase 1 (DGAT1, O75907); Phosphatidate phosphatase LPIN1 (LPIN1, Q14693)

Metabolites
Coenzyme A; DG(i-20:0/21:0/0:0); Dihydroxyacetone phosphate; Glycerol 3-phosphate; Heneicosanoyl-CoA; Hydrogen Ion; Isoeicosanoyl-CoA; LPA(i-20:0/0:0); NAD; NADH; PA(i-20:0/21:0); Phosphate; Stearoyl-CoA; TG(i-20:0/21:0/18:0); Water

Steps
1. NADH + Dihydroxyacetone phosphate + Hydrogen Ion => NAD + Glycerol 3-phosphate; catalysed by Glycerol-3-phosphate dehydrogenase [NAD(+)], cytoplasmic (GPD1)
2. Isoeicosanoyl-CoA + Glycerol 3-phosphate => Coenzyme A + LPA(i-20:0/0:0); catalysed by Glycerol-3-phosphate acyltransferase 1, mitochondrial (GPAM)
3. LPA(i-20:0/0:0) + Heneicosanoyl-CoA => Coenzyme A + PA(i-20:0/21:0); catalysed by 1-acyl-sn-glycerol-3-phosphate acyltransferase alpha (AGPAT1)
4. Water + PA(i-20:0/21:0) => Phosphate + DG(i-20:0/21:0/0:0); catalysed by Phosphatidate phosphatase LPIN1 (LPIN1)
5. Stearoyl-CoA + DG(i-20:0/21:0/0:0) => Coenzyme A + TG(i-20:0/21:0/18:0); catalysed by Diacylglycerol O-acyltransferase 1 (DGAT1)

Linked pathways
Glycolysis via Dihydroxyacetone phosphate

References
PMID 18238778, PMID 21873652, PMID 16214399, PMID 8944226, PMID 24549054, PMID 7772607, PMID 14702039, PMID 17974005

Pathway: De Novo Triacylglycerol Biosynthesis TG(i-20:0/21:0/18:0) (SMP0040134, PW041038)